One subsystem of EMBL GEMs Lactobacillus crispatus ST1, a genome-scale metabolic model of Lactobacillus crispatus ST1: 4 reactions and 4 genes.
The model file names no subsystems; reactions are grouped by the subsystem or pathway that their identifiers have in BiGG, VMH, KEGG or MetaCyc, so a group may be only a fragment of its pathway.

- 2 ATP + L-Glutamine + H2O + Bicarbonate → 2 ADP + Carbamoyl phosphate + L-Glutamate + 2 H+ + Phosphate in the cytosol. Carbamoyl-phosphate synthase (glutamine-hydrolysing) (EC 6.3.5.5), encoded by WP_005728149.1 and WP_013086555.1.
- H+ + Ornithine → CO2 + Putrescine in the cytosol. Ornithine Decarboxylase (EC 4.1.1.17), encoded by WP_013086329.1.
- H2O + Nicotinamide adenine dinucleotide + Succinic semialdehyde → 2 H+ + Nicotinamide adenine dinucleotide - reduced + Succinate in the cytosol. Succinate-semialdehyde dehydrogenase (NAD) (EC 1.2.1.24), encoded by WP_013086801.1.
- H2O + Nicotinamide adenine dinucleotide phosphate + Succinic semialdehyde → 2 H+ + Nicotinamide adenine dinucleotide phosphate - reduced + Succinate in the cytosol. Succinate-semialdehyde dehydrogenase (NADP) (EC 1.2.1.79), encoded by WP_013086801.1.

Subsystem: Arginine and proline metabolism